Xylene degradation in Enterococcus hirae
Subsystem of 1354.41 (emmamglass/PATHGENN), a genome-scale metabolic model of Enterococcus hirae. It holds 3 reactions and 2 genes.
The model file names no subsystems; reactions are grouped by the subsystem or pathway that their identifiers have in BiGG, VMH, KEGG or MetaCyc, so a group may be only a fragment of its pathway.
Gene identifiers with a prefix, such as ehr:EHR_02140, appear to be sequence matches in KEGG and can belong to other species.

reaction | equation | compartment | EC | gene rule | PMID
rxn03607_c: 4-Methylcatechol:oxygen 2,3-oxidoreductase(decyclizing) | 4-Methylcatechol + O2 => 2-Hydroxy-5-methyl-cis,cis-muconic semialdehyde + H+ | cytosol | 1.13.11.2 | ehr:EHR_02140 | -
rxn02861_c: 3-Methylcatechol:oxygen 2,3-oxidoreductase(decyclizing) | 3-Methylcatechol + O2 => 2-Hydroxy-6-oxo-hept-2,4-dienoate + H+ | cytosol | 1.13.11.2 | ehr:EHR_02140 | -
rxn03690_c: 2-Hydroxy-5-Methyl-Cis,Cis-Muconate 2-Oxo-5-Methyl-Cis-Muconate Isomerase | 2-Hydroxy-5-methyl-cis,cis-muconate <=> 2-Oxo-5-methyl-cis-muconate | cytosol | 5.3.2.- | efc:EFAU004_01302 | -

Genes: ehr:EHR_02140, efc:EFAU004_01302